A KEGG organism pathway
Organism: Lachnospiraceae bacterium KM106-2 (Prokaryotes > Bacteria > Clostridia > unclassified Lachnospiraceae)
Projected from a reference pathway through KEGG orthologs, so not all of it need apply to this organism.

[Reactions]
* Hydrogen sulfide => L-Cysteine. O-Acetyl-L-serine + Hydrogen sulfide <=> L-Cysteine + Acetate (R00897, EC 2.5.1.47). Catalysed by cysteine synthase: lbkm_0034, lbkm_1371, lbkm_1565, lbkm_4086.

The pathway described above: Sulfur cycle - Lachnospiraceae bacterium KM106-2
KEGG pathway lbx01320
Class: Pathway map

[Modules complete in this genome]
* Cysteine biosynthesis, serine => cysteine (M00021)
